One subsystem of Path2Models BMID000000142538, a genome-scale metabolic model of Oligotropha carboxidovorans (strain OM4): 1 reaction and 1 gene.
The model assigns no subsystems; reactions are grouped by the KEGG pathway of their KEGG reaction, so a group may be only a fragment of its pathway. Arrows are two-way because the pipeline did not curate directions.

reaction | equation | compartment | EC | gene rule | PMID
1-Acyl-glycerone-3-phosphate:long-chain-alcohol O-3-phospho-2-oxopropanyltransferase | 1-acylglycerone 3-phosphate + fatty alcohol <-> Long-chain acid anion + O-alkylglycerone phosphate | intracellular | 2.5.1.26 | OCA4_c26710 | -

Subsystem: Ether lipid metabolism